One subsystem of KBase model GCF_000018685.1, a genome-scale metabolic model of Lachnoclostridium phytofermentans ISDg: 56 reactions and 58 genes.
The model file names no subsystems; reactions are grouped by the subsystem or pathway that their identifiers have in BiGG, VMH, KEGG or MetaCyc, so a group may be only a fragment of its pathway.

- H+ [extracellular space] + Fumarate [extracellular space] <-> H+ [cytosol] + Fumarate [cytosol]. Transport of dicarboxylates, extracellular (EC 2.A.56.-.-), encoded by CPHY_RS09410 and CPHY_RS09430.
- Succinate [extracellular space] + H+ [extracellular space] <-> Succinate [cytosol] + H+ [cytosol]. Transport of succinate, extracellular (EC 2.A.56.-.-), encoded by CPHY_RS09410 and CPHY_RS09430.
- H2O [cytosol] + ATP [cytosol] + L-methionine R-oxide [extracellular space] -> ADP [cytosol] + Phosphate [cytosol] + H+ [cytosol] + L-methionine R-oxide [cytosol]. L-methionine R-oxide transport via ABC system, encoded by CPHY_RS06470 and CPHY_RS06480.
- H2O [cytosol] + ATP [cytosol] + Pb [cytosol] -> ADP [cytosol] + Phosphate [cytosol] + H+ [cytosol] + Pb [extracellular space]. Lead (Pb+2) ABC transporter, encoded by CPHY_RS20060 and CPHY_RS11020 and CPHY_RS00705.
- H2O [cytosol] + ATP [cytosol] + L-alanylglycine [extracellular space] -> ADP [cytosol] + Phosphate [cytosol] + H+ [cytosol] + L-alanylglycine [cytosol]. oligopeptide-transporting ATPase (EC 3.6.3.23, 3.A.1.5.-), encoded by (CPHY_RS10350 and CPHY_RS04335 and CPHY_RS04370) or (CPHY_RS04325 and CPHY_RS20575 and CPHY_RS16100 and CPHY_RS10340) or (CPHY_RS04330 and CPHY_RS04365 and CPHY_RS10345 and CPHY_RS16095) or CPHY_RS02390 or (CPHY_RS16110 and CPHY_RS04315 and CPHY_RS04350 and CPHY_RS10355).
- H2O [cytosol] + ATP [cytosol] + ala-L-Thr-L [extracellular space] -> ADP [cytosol] + Phosphate [cytosol] + H+ [cytosol] + ala-L-Thr-L [cytosol]. Dipeptide transport via ABC system (ala-thr) (EC 3.A.1.5.-), encoded by (CPHY_RS10350 and CPHY_RS04335 and CPHY_RS04370) or (CPHY_RS04325 and CPHY_RS20575 and CPHY_RS16100 and CPHY_RS10340) or (CPHY_RS10345 and CPHY_RS04330 and CPHY_RS16095 and CPHY_RS04365) or CPHY_RS02390 or (CPHY_RS16110 and CPHY_RS04315 and CPHY_RS04350 and CPHY_RS10355).
- PPi [cytosol] + H+ [cytosol] -> PPi [extracellular space] + H+ [extracellular space]. phosphate ABC transporter permease protein, encoded by CPHY_RS09955.
- H2O [cytosol] + ATP [cytosol] + ala-L-glu-L [extracellular space] -> ADP [cytosol] + Phosphate [cytosol] + H+ [cytosol] + ala-L-glu-L [cytosol]. Dipeptide transport via ABC system (ala-glu) (EC 3.A.1.5.-), encoded by (CPHY_RS10350 and CPHY_RS04335 and CPHY_RS04370) or (CPHY_RS04325 and CPHY_RS20575 and CPHY_RS16100 and CPHY_RS10340) or (CPHY_RS10345 and CPHY_RS04330 and CPHY_RS16095 and CPHY_RS04365) or CPHY_RS02390 or (CPHY_RS16110 and CPHY_RS04315 and CPHY_RS04350 and CPHY_RS10355).
- Phosphoenolpyruvate [cytosol] + Salicin [extracellular space] <-> Pyruvate [cytosol] + Salicin-6P [cytosol]. salicin transport via PEP:Pyr PTS, encoded by CPHY_RS14250 and CPHY_RS20205 and CPHY_RS09180.
- H+ [extracellular space] + Glycerol-3-phosphate [extracellular space] <-> H+ [cytosol] + Glycerol-3-phosphate [cytosol]. glycerol-3-phosphate transport in via proton symport, encoded by CPHY_RS15680.
- H+ [extracellular space] + L-Leucine [extracellular space] <-> H+ [cytosol] + L-Leucine [cytosol]. Branched chain amino acid:H+ symporter (Leucine), encoded by CPHY_RS16415 and CPHY_RS16420.
- H+ [extracellular space] + chromate [cytosol] <-> H+ [cytosol] + chromate [extracellular space]. chromate transport out via proton antiport (EC 2.A.51.-.-), encoded by CPHY_RS09845 and CPHY_RS09840.
- H2O [cytosol] + ATP [cytosol] + Cys-Gly [extracellular space] -> ADP [cytosol] + Phosphate [cytosol] + H+ [cytosol] + Cys-Gly [cytosol]. oligopeptide-transporting ATPase (EC 3.6.3.23, 3.A.1.5.-), encoded by (CPHY_RS04335 and CPHY_RS04370 and CPHY_RS10350) or (CPHY_RS04325 and CPHY_RS10340 and CPHY_RS20575 and CPHY_RS16100) or (CPHY_RS10345 and CPHY_RS04330 and CPHY_RS16095 and CPHY_RS04365) or CPHY_RS02390 or (CPHY_RS16110 and CPHY_RS04315 and CPHY_RS04350 and CPHY_RS10355).
- H2O [cytosol] + ATP [cytosol] + Gly-Met [extracellular space] -> ADP [cytosol] + Phosphate [cytosol] + H+ [cytosol] + Gly-Met [cytosol]. oligopeptide-transporting ATPase (EC 3.6.3.23, 3.A.1.5.-), encoded by (CPHY_RS10350 and CPHY_RS04335 and CPHY_RS04370) or (CPHY_RS20575 and CPHY_RS10340 and CPHY_RS04325 and CPHY_RS16100) or (CPHY_RS04330 and CPHY_RS04365 and CPHY_RS10345 and CPHY_RS16095) or CPHY_RS02390 or (CPHY_RS16110 and CPHY_RS04315 and CPHY_RS04350 and CPHY_RS10355).
- H2O [cytosol] + ATP [cytosol] + Choline sulfate [extracellular space] -> ADP [cytosol] + Phosphate [cytosol] + H+ [cytosol] + Choline sulfate [cytosol]. Choline ABC transport, encoded by CPHY_RS00690.
- H2O [cytosol] + ATP [cytosol] + ala-L-asp-L [extracellular space] -> ADP [cytosol] + Phosphate [cytosol] + H+ [cytosol] + ala-L-asp-L [cytosol]. oligopeptide-transporting ATPase (EC 3.6.3.23, 3.A.1.5.-), encoded by (CPHY_RS04335 and CPHY_RS04370 and CPHY_RS10350) or (CPHY_RS04325 and CPHY_RS20575 and CPHY_RS16100 and CPHY_RS10340) or (CPHY_RS04330 and CPHY_RS04365 and CPHY_RS10345 and CPHY_RS16095) or CPHY_RS02390 or (CPHY_RS16110 and CPHY_RS04315 and CPHY_RS04350 and CPHY_RS10355).
- H+ [extracellular space] + L-Isoleucine [extracellular space] <-> H+ [cytosol] + L-Isoleucine [cytosol]. Branched chain amino acid:H+ symporter (Isoleucine), encoded by CPHY_RS16415 and CPHY_RS16420.
- H+ [extracellular space] + Melibiose [extracellular space] <-> H+ [cytosol] + Melibiose [cytosol]. melibiose transport in via symport, encoded by CPHY_RS10005.
- H2O [cytosol] + ATP [cytosol] + Gly-Phe [extracellular space] -> ADP [cytosol] + Phosphate [cytosol] + H+ [cytosol] + Gly-Phe [cytosol]. Gly-Phe ABC transporters (EC 3.A.1.5.-), encoded by (CPHY_RS04335 and CPHY_RS04370 and CPHY_RS10350) or (CPHY_RS04325 and CPHY_RS20575 and CPHY_RS10340 and CPHY_RS16100) or (CPHY_RS04330 and CPHY_RS04365 and CPHY_RS10345 and CPHY_RS16095) or CPHY_RS02390 or (CPHY_RS16110 and CPHY_RS04315 and CPHY_RS04350 and CPHY_RS10355).
- H2O [cytosol] + ATP [cytosol] + Ferrichrome [extracellular space] -> ADP [cytosol] + Phosphate [cytosol] + H+ [cytosol] + Ferrichrome [cytosol]. ferrichrome transport via ABC system, encoded by CPHY_RS03930 and CPHY_RS03925 and CPHY_RS03935 and CPHY_RS03920.
- H2O [cytosol] + ATP [cytosol] + Gly-Cys [extracellular space] -> ADP [cytosol] + Phosphate [cytosol] + H+ [cytosol] + Gly-Cys [cytosol]. Gly-Cys ABC transporters (EC 3.A.1.5.-), encoded by (CPHY_RS10350 and CPHY_RS04335 and CPHY_RS04370) or (CPHY_RS04325 and CPHY_RS20575 and CPHY_RS10340 and CPHY_RS16100) or (CPHY_RS10345 and CPHY_RS04330 and CPHY_RS16095 and CPHY_RS04365) or CPHY_RS02390 or (CPHY_RS16110 and CPHY_RS04315 and CPHY_RS04350 and CPHY_RS10355).
- H2O [cytosol] + ATP [cytosol] + Gly-Gln [extracellular space] -> ADP [cytosol] + Phosphate [cytosol] + H+ [cytosol] + Gly-Gln [cytosol]. oligopeptide-transporting ATPase (EC 3.6.3.23, 3.A.1.5.-), encoded by (CPHY_RS10350 and CPHY_RS04335 and CPHY_RS04370) or (CPHY_RS04325 and CPHY_RS20575 and CPHY_RS10340 and CPHY_RS16100) or (CPHY_RS04330 and CPHY_RS04365 and CPHY_RS10345 and CPHY_RS16095) or CPHY_RS02390 or (CPHY_RS16110 and CPHY_RS04315 and CPHY_RS04350 and CPHY_RS10355).
- H+ [extracellular space] + Riboflavin [extracellular space] <-> H+ [cytosol] + Riboflavin [cytosol]. riboflavin transport in via proton symport, encoded by CPHY_RS01835.
- H2O [cytosol] + ATP [cytosol] + Vitamin B12r [extracellular space] -> ADP [cytosol] + Phosphate [cytosol] + H+ [cytosol] + Vitamin B12r [cytosol]. ATP phosphohydrolase (vitamin B12-importing) (EC 3.6.3.33), encoded by CPHY_RS03050 and CPHY_RS03060 and CPHY_RS03055.
- H2O [cytosol] + ATP [cytosol] + Thyminose [extracellular space] -> ADP [cytosol] + Phosphate [cytosol] + H+ [cytosol] + Thyminose [cytosol]. monosaccharide-transporting ATPase (EC 3.6.3.17), encoded by CPHY_RS10625 and CPHY_RS05970 and CPHY_RS03150 and CPHY_RS16985 and CPHY_RS03145 and CPHY_RS10410 and CPHY_RS16980 and CPHY_RS11035.
- Phosphate [cytosol] + H+ [cytosol] -> Phosphate [extracellular space] + H+ [extracellular space]. Inorganic phosphate transporter (EC 2.A.20.-.-), encoded by CPHY_RS09955.
- H2O [cytosol] + ATP [cytosol] + Gly-Tyr [extracellular space] -> ADP [cytosol] + Phosphate [cytosol] + H+ [cytosol] + Gly-Tyr [cytosol]. Gly-Try ABC transporters (EC 3.A.1.5.-), encoded by (CPHY_RS10350 and CPHY_RS04335 and CPHY_RS04370) or (CPHY_RS04325 and CPHY_RS10340 and CPHY_RS20575 and CPHY_RS16100) or (CPHY_RS10345 and CPHY_RS04330 and CPHY_RS16095 and CPHY_RS04365) or CPHY_RS02390 or (CPHY_RS16110 and CPHY_RS04315 and CPHY_RS04350 and CPHY_RS10355).
- H+ [cytosol] + Na+ [extracellular space] <-> H+ [extracellular space] + Na+ [cytosol]. Proton sodium antiport, encoded by CPHY_RS05625 or CPHY_RS05625.
- Co2+ [cytosol] <-> Co2+ [extracellular space]. cobalt transport in/out via permease (no H+), encoded by CPHY_RS10130.
- H2O [cytosol] + ATP [cytosol] + L-Methionine S-oxide [extracellular space] -> ADP [cytosol] + Phosphate [cytosol] + H+ [cytosol] + L-Methionine S-oxide [cytosol]. L-methionine S-oxide transport via ABC system, encoded by CPHY_RS06470 and CPHY_RS06480.
- H2O [cytosol] + ATP [cytosol] + Ala-Leu [extracellular space] -> ADP [cytosol] + Phosphate [cytosol] + H+ [cytosol] + Ala-Leu [cytosol]. oligopeptide-transporting ATPase (EC 3.6.3.23, 3.A.1.5.-), encoded by (CPHY_RS10350 and CPHY_RS04335 and CPHY_RS04370) or (CPHY_RS04325 and CPHY_RS20575 and CPHY_RS16100 and CPHY_RS10340) or (CPHY_RS04330 and CPHY_RS04365 and CPHY_RS10345 and CPHY_RS16095) or CPHY_RS02390 or (CPHY_RS16110 and CPHY_RS04315 and CPHY_RS04350 and CPHY_RS10355).
- H2O [cytosol] + ATP [cytosol] + Nitrate [extracellular space] -> ADP [cytosol] + Phosphate [cytosol] + H+ [cytosol] + Nitrate [cytosol]. nitrate-transporting ATPase (EC 3.6.3.26, 7.3.2.e), encoded by CPHY_RS20025.
- H+ [extracellular space] + Aminoethanol [extracellular space] <-> H+ [cytosol] + Aminoethanol [cytosol]. ethanolamine transport in/out via proton symport (EC 2.A.3.5.-), encoded by CPHY_RS13605.
- H2O [cytosol] + ATP [cytosol] + gly-asp-L [extracellular space] -> ADP [cytosol] + Phosphate [cytosol] + H+ [cytosol] + gly-asp-L [cytosol]. oligopeptide-transporting ATPase (EC 3.6.3.23), encoded by (CPHY_RS04335 and CPHY_RS04370 and CPHY_RS10350) or (CPHY_RS04325 and CPHY_RS20575 and CPHY_RS10340 and CPHY_RS16100) or (CPHY_RS10345 and CPHY_RS04330 and CPHY_RS16095 and CPHY_RS04365) or CPHY_RS02390 or (CPHY_RS16110 and CPHY_RS04315 and CPHY_RS04350 and CPHY_RS10355).
- H+ [extracellular space] + HYXN [extracellular space] <-> H+ [cytosol] + HYXN [cytosol]. Hypoxanthine ion-coupled transport, encoded by CPHY_RS17335.
- H2O [cytosol] + ATP [cytosol] + gly-pro-L [extracellular space] -> ADP [cytosol] + Phosphate [cytosol] + H+ [cytosol] + gly-pro-L [cytosol]. Dipeptide transport via ABC system (gly-pro-L) (EC 3.A.1.5.-), encoded by (CPHY_RS04335 and CPHY_RS04370 and CPHY_RS10350) or (CPHY_RS04325 and CPHY_RS20575 and CPHY_RS16100 and CPHY_RS10340) or (CPHY_RS04330 and CPHY_RS04365 and CPHY_RS10345 and CPHY_RS16095) or CPHY_RS02390 or (CPHY_RS16110 and CPHY_RS04315 and CPHY_RS04350 and CPHY_RS10355).
- Sulfate [extracellular space] + H+ [extracellular space] <-> Sulfate [cytosol] + H+ [cytosol]. sulfate transport in via proton symport (EC 2.A.53.-.-), encoded by CPHY_RS13315.
- H2O [cytosol] + ATP [cytosol] + D-Ribose [cytosol] -> ADP [cytosol] + Phosphate [cytosol] + H+ [cytosol] + D-Ribose [extracellular space]. D-ribose transport out via ABC system (EC 3.A.1.2.-), encoded by CPHY_RS10625 and CPHY_RS05970 and CPHY_RS03150 and CPHY_RS16985 and CPHY_RS03145 and CPHY_RS10410 and CPHY_RS16980 and CPHY_RS11035.
- H2O [cytosol] + ATP [cytosol] + Gly-Leu [extracellular space] -> ADP [cytosol] + Phosphate [cytosol] + H+ [cytosol] + Gly-Leu [cytosol]. Gly-Leu ABC transporters (EC 3.A.1.5.-), encoded by (CPHY_RS10350 and CPHY_RS04335 and CPHY_RS04370) or (CPHY_RS04325 and CPHY_RS20575 and CPHY_RS16100 and CPHY_RS10340) or (CPHY_RS10345 and CPHY_RS04330 and CPHY_RS16095 and CPHY_RS04365) or CPHY_RS02390 or (CPHY_RS16110 and CPHY_RS04315 and CPHY_RS04350 and CPHY_RS10355).
- H2O [cytosol] + ATP [cytosol] + BIOT [extracellular space] -> ADP [cytosol] + Phosphate [cytosol] + H+ [cytosol] + BIOT [cytosol]. Biotin ABC transporter, encoded by CPHY_RS19050.
- O2 [extracellular space] <-> O2 [cytosol]. O2 transport via diffusion, no gene assigned.
- H2O [cytosol] + ATP [cytosol] + Vitamin B12 [extracellular space] -> ADP [cytosol] + Phosphate [cytosol] + H+ [cytosol] + Vitamin B12 [cytosol]. Vitamin ABC transport, encoded by CPHY_RS03050 and CPHY_RS03060 and CPHY_RS03055.
- H2O [cytosol] + ATP [cytosol] + gly-glu-L [extracellular space] -> ADP [cytosol] + Phosphate [cytosol] + H+ [cytosol] + gly-glu-L [cytosol]. Dipeptide transport via ABC system (gly-glu), encoded by (CPHY_RS04335 and CPHY_RS04370 and CPHY_RS10350) or (CPHY_RS04325 and CPHY_RS20575 and CPHY_RS10340 and CPHY_RS16100) or (CPHY_RS10345 and CPHY_RS04330 and CPHY_RS16095 and CPHY_RS04365) or CPHY_RS02390 or (CPHY_RS16110 and CPHY_RS04315 and CPHY_RS04350 and CPHY_RS10355).
- H+ [extracellular space] + L-Valine [extracellular space] <-> H+ [cytosol] + L-Valine [cytosol]. L-valine transport in via proton symport, encoded by CPHY_RS16415 and CPHY_RS16420.
- H2O [cytosol] + ATP [cytosol] + Ala-Gln [extracellular space] -> ADP [cytosol] + Phosphate [cytosol] + H+ [cytosol] + Ala-Gln [cytosol]. oligopeptide-transporting ATPase (EC 3.6.3.23, 3.A.1.5.-), encoded by (CPHY_RS04335 and CPHY_RS04370 and CPHY_RS10350) or (CPHY_RS04325 and CPHY_RS20575 and CPHY_RS16100 and CPHY_RS10340) or (CPHY_RS04330 and CPHY_RS04365 and CPHY_RS10345 and CPHY_RS16095) or CPHY_RS02390 or (CPHY_RS16110 and CPHY_RS04315 and CPHY_RS04350 and CPHY_RS10355).
- H+ [extracellular space] + Uracil [extracellular space] <-> H+ [cytosol] + Uracil [cytosol]. Uracil permease (EC 2.A.40.-.-), encoded by CPHY_RS02380.
- H2O [cytosol] + ATP [cytosol] + met-L-ala-L [extracellular space] -> ADP [cytosol] + Phosphate [cytosol] + H+ [cytosol] + met-L-ala-L [cytosol]. Dipeptide transport via ABC system (met-ala) (EC 3.A.1.5.-), encoded by (CPHY_RS04335 and CPHY_RS04370 and CPHY_RS10350) or (CPHY_RS04325 and CPHY_RS20575 and CPHY_RS10340 and CPHY_RS16100) or (CPHY_RS04330 and CPHY_RS04365 and CPHY_RS10345 and CPHY_RS16095) or CPHY_RS02390 or (CPHY_RS16110 and CPHY_RS04315 and CPHY_RS04350 and CPHY_RS10355).
- H2O [cytosol] + ATP [cytosol] + gly-asn-L [extracellular space] -> ADP [cytosol] + Phosphate [cytosol] + H+ [cytosol] + gly-asn-L [cytosol]. Dipeptide transport via ABC system (gly-asn) (EC 3.A.1.5.-), encoded by (CPHY_RS10350 and CPHY_RS04335 and CPHY_RS04370) or (CPHY_RS20575 and CPHY_RS10340 and CPHY_RS04325 and CPHY_RS16100) or (CPHY_RS04330 and CPHY_RS04365 and CPHY_RS10345 and CPHY_RS16095) or CPHY_RS02390 or (CPHY_RS16110 and CPHY_RS04315 and CPHY_RS04350 and CPHY_RS10355).
- H2O [cytosol] + ATP [cytosol] + Ala-His [extracellular space] -> ADP [cytosol] + Phosphate [cytosol] + H+ [cytosol] + Ala-His [cytosol]. oligopeptide-transporting ATPase (EC 3.6.3.23, 3.A.1.5.-), encoded by (CPHY_RS10350 and CPHY_RS04335 and CPHY_RS04370) or (CPHY_RS04325 and CPHY_RS20575 and CPHY_RS16100 and CPHY_RS10340) or (CPHY_RS10345 and CPHY_RS04330 and CPHY_RS16095 and CPHY_RS04365) or CPHY_RS02390 or (CPHY_RS16110 and CPHY_RS04315 and CPHY_RS04350 and CPHY_RS10355).
- CO2 [extracellular space] <-> CO2 [cytosol]. CO2 transporter via diffusion, no gene assigned.
- Cl- [extracellular space] -> Cl- [cytosol]. chlorideion transport out via diffusion, no gene assigned.
- NH3 [extracellular space] + K+ [cytosol] -> NH3 [cytosol] + K+ [extracellular space]. ammonium transport out via K+ antiport, no gene assigned.
- H2O [cytosol] + ATP [cytosol] + Cu2+ [extracellular space] -> ADP [cytosol] + Phosphate [cytosol] + Cu2+ [cytosol] + H+ [cytosol]. Copper transport via ABC system, encoded by CPHY_RS11020 and CPHY_RS20060 and CPHY_RS00705.
- H2O [cytosol] + ATP [cytosol] + Cu2+ [cytosol] -> ADP [cytosol] + Phosphate [cytosol] + Cu2+ [extracellular space] + H+ [cytosol]. Copper-transporting ATPase (EC 3.6.3.-, 3.6.3.4, 3.A.3.-.-), encoded by CPHY_RS11020 and CPHY_RS20060 and CPHY_RS00705.
- H2O [cytosol] + ATP [cytosol] + Mg [extracellular space] -> ADP [cytosol] + Phosphate [cytosol] + H+ [cytosol] + Mg [cytosol]. Mg2+-importing ATPase (EC 3.6.3.2, 7.2.2.m), no gene assigned.
- Mg [cytosol] <-> Mg [extracellular space]. magnesium transport in/out via permease (no H+) (EC 1.A.35.-.-), encoded by CPHY_RS10130.

Genes: CPHY_RS09410, CPHY_RS09430, CPHY_RS06470, CPHY_RS06480, CPHY_RS20060, CPHY_RS11020, CPHY_RS00705, CPHY_RS10350, CPHY_RS04335, CPHY_RS04370, CPHY_RS04325, CPHY_RS20575, CPHY_RS16100, CPHY_RS10340, CPHY_RS04330, CPHY_RS04365, CPHY_RS10345, CPHY_RS16095, CPHY_RS02390, CPHY_RS16110, CPHY_RS04315, CPHY_RS04350, CPHY_RS10355, CPHY_RS09955, CPHY_RS14250, CPHY_RS20205, CPHY_RS09180, CPHY_RS15680, CPHY_RS16415, CPHY_RS16420, CPHY_RS09845, CPHY_RS09840, CPHY_RS00690, CPHY_RS10005, CPHY_RS03930, CPHY_RS03925, CPHY_RS03935, CPHY_RS03920, CPHY_RS01835, CPHY_RS03050, CPHY_RS03060, CPHY_RS03055, CPHY_RS10625, CPHY_RS05970, CPHY_RS03150, CPHY_RS16985, CPHY_RS03145, CPHY_RS10410, CPHY_RS16980, CPHY_RS11035, CPHY_RS05625, CPHY_RS10130, CPHY_RS20025, CPHY_RS13605, CPHY_RS17335, CPHY_RS13315, CPHY_RS19050, CPHY_RS02380

Subsystem: Transport